Tryptophan metabolism in Mycobacterium paraintracellulare
Subsystem of 1138383.25 (emmamglass/ProbioticsAndWomensHealth), a genome-scale metabolic model of Mycobacterium paraintracellulare. It holds 17 reactions and 45 genes.
The model file names no subsystems; reactions are grouped by the subsystem or pathway that their identifiers have in BiGG, VMH, KEGG or MetaCyc, so a group may be only a fragment of its pathway.
Gene identifiers with a prefix, such as mir:OCQ_40330, appear to be sequence matches in KEGG and can belong to other species.

- 2 3-Hydroxyanthranilate + 4 O2 → 2 O2- + Cinnavalininate + 2 H2O2 + 2 H+ in the cytosol. Hydorogen-peroxide:hydrogen-peroxide oxidoreductase (EC 1.11.1.21, 1.11.1.6), encoded by mir:OCQ_40330 or mid:MIP_05054 or scya:EJ357_38980 or rsa:RSal33209_0845 or mit:OCO_25800.
- 2-Amino-3-carboxymuconate semialdehyde + H+ → 2-Aminomuconate semialdehyde + CO2 in the cytosol. 2-Amino-3-carboxymuconate semialdehyde carboxy-lyase (EC 4.1.1.45), encoded by mcht:MCHIJ_22530 or cee:CENDO_03475 or rxy:Rxyl_2240 or sld:T261_7860 or nre:BES08_20325 or mih:BJP65_09785 or goc:CXX93_11310.
- Tryptamine + H2O + O2 → NH3 + H2O2 + Indoleacetaldehyde in the cytosol. Tryptamine:Oxygen Oxidoreductase(Deaminating) (EC 1.4.3.22, 1.4.3.4, 1.4.3.6), encoded by mid:MIP_01858 or mit:OCO_39080.
- Indoleacetaldehyde + H2O + NAD ⇌ Indoleacetate + NADH + 2 H+ in the cytosol. Indole-3-acetaldehyde:NAD+ oxidoreductase (EC 1.2.1.3), encoded by mchi:AN480_05245 or mft:XA26_02710 or mir:OCQ_12480 or mit:OCO_11800 or mid:MIP_02362 or rop:ROP_pROB01-04030 or mid:MIP_00227 or bxe:Bxe_A0172 or mit:OCO_06050 or mid:MIP_06222 or mir:OCQ_35100 or mit:OCO_19020 or mit:OCO_49740 or mid:MIP_07359 or mir:OCQ_51300.
- 2 H2O + 3-Indoleacetonitrile ⇌ NH3 + Indoleacetate in the cytosol. 3-Indoleacetonitrile aminohydrolase (EC 3.5.5.1), encoded by mmm:W7S_20220.
- Indolepyruvate + H+ ⇌ CO2 + Indoleacetaldehyde in the cytosol. Indolepyruvate Decarboxylase (EC 4.1.1.43, 4.1.1.74), encoded by ngv:CDO52_11105.
- Serotonin + H2O + O2 → NH3 + H2O2 + 5-Hydroxyindoleacetaldehyde in the cytosol. Serotonin Oxidase (EC 1.4.3.4), encoded by mid:MIP_01858 or mit:OCO_39080.
- 5-Hydroxyindoleacetaldehyde + H2O + NAD ⇌ 5-Hydroxyindoleacetate + NADH + 2 H+ in the cytosol. 5-Hydroxyindoleacetaldehyde:NAD+ oxidoreductase (EC 1.2.1.3), encoded by mchi:AN480_05245 or mft:XA26_02710 or mir:OCQ_12480 or mit:OCO_11800 or mid:MIP_02362 or rop:ROP_pROB01-04030 or mid:MIP_00227 or bxe:Bxe_A0172 or mit:OCO_06050 or mid:MIP_06222 or mir:OCQ_35100 or mit:OCO_19020 or mit:OCO_49740 or mid:MIP_07359 or mir:OCQ_51300.
- 3-Hydroxykynurenamine + O2 → Quinoline-4,8-diol + NH3 + H2O2 in the cytosol. 3-Hydroxykynurenamine:Oxygen Oxidoreductase(Deaminating)(Flavin-Containing) (EC 1.4.3.4), encoded by mid:MIP_01858 or mit:OCO_39080.
- 5-Hydroxykynurenamine + O2 → Quinoline-4,6-diol + NH3 + H2O2 in the cytosol. 5-Hydroxykynurenamine:Oxygen Oxidoreductase(Deaminating)(Flavin-Containing) (EC 1.4.3.4), encoded by mid:MIP_01858 or mit:OCO_39080.
- Indole-3-acetamide + H2O → NH3 + Indoleacetate in the cytosol. Indole Acetamide Hydrolase (EC 3.5.1.4), encoded by mit:OCO_35770 or lagg:B0E33_10030 or mid:MIP_02836 or mid:MIP_01058 or mit:OCO_15150.
- N-Formylkynurenine + H2O ⇌ L-Kynurenine + Formate + H+ in the cytosol. Arylformamidase (EC 3.5.1.9), encoded by bum:AXG89_32005 or boj:CBF45_12455 or pnp:IJ22_49540.
- 5-Hydroxy-N-formylkynurenine + H2O ⇌ 5-Hydroxykynurenine + Formate + H+ in the cytosol. Aryl-formylamine amidohydrolase (EC 3.5.1.9), encoded by bum:AXG89_32005 or boj:CBF45_12455 or pnp:IJ22_49540.
- Formylanthranilate + H2O ⇌ Anthranilate + Formate + H+ in the cytosol. N-Formylanthranilate amidohydrolase (EC 3.5.1.9), encoded by bum:AXG89_32005 or boj:CBF45_12455 or pnp:IJ22_49540.
- Indole-3-acetamide ⇌ 3-Indoleacetonitrile + H2O in the cytosol. Indole-3-acetamide hydro-lyase (EC 4.2.1.84), encoded by shy:SHJG_0832 or halu:HUG12_07665.
- NAD + CoA + 2-Oxoadipate ⇌ NADH + CO2 + Glutaryl-CoA in the cytosol. 2-Oxoadipate Dehydrogenase Complex (EC 1.2.4.2, 1.8.1.4, 2.3.1.61), encoded by bsd:BLASA_3982.
- o-Aminomuconate + H2O → 4-Oxalocrotonate + NH3 in the cytosol. 2-Aminomuconate Aminohydrolase (EC 3.5.99.5), encoded by pcay:FRD00_12785 or aev:EI546_00340 or sufl:FIL70_14010.

Genes: mir:OCQ_40330, mid:MIP_05054, scya:EJ357_38980, rsa:RSal33209_0845, mit:OCO_25800, mchi:AN480_05245, mft:XA26_02710, mir:OCQ_12480, mit:OCO_11800, mid:MIP_02362, rop:ROP_pROB01-04030, mid:MIP_00227, bxe:Bxe_A0172, mit:OCO_06050, mid:MIP_06222, mir:OCQ_35100, mit:OCO_19020, mit:OCO_49740, mid:MIP_07359, mir:OCQ_51300, mcht:MCHIJ_22530, cee:CENDO_03475, rxy:Rxyl_2240, sld:T261_7860, nre:BES08_20325, mih:BJP65_09785, goc:CXX93_11310, mid:MIP_01858, mit:OCO_39080, mit:OCO_35770, lagg:B0E33_10030, mid:MIP_02836, mid:MIP_01058, mit:OCO_15150, bum:AXG89_32005, boj:CBF45_12455, pnp:IJ22_49540, shy:SHJG_0832, halu:HUG12_07665, mmm:W7S_20220, ngv:CDO52_11105, bsd:BLASA_3982, pcay:FRD00_12785, aev:EI546_00340, sufl:FIL70_14010